iML1515_NMN_calvin_anaerobic (SystemsBioinformatics/CatProductsAnalysis): Murein Recycling
Organism: Escherichia coli str. K-12 substr. MG1655
38 reactions and 40 genes.
The model file names no subsystems; reactions are grouped by the subsystem or pathway that their identifiers have in BiGG, VMH, KEGG or MetaCyc, so a group may be only a fragment of its pathway.

1. D-alanine-D-alanine dipeptidase, EC 3.4.13.22
   D-Alanyl-D-alanine + H2O → 2 D-Alanine  (cytosol)
   Genes: ddpX [b1488]

2. Murein D,D-endopeptidase (murein5px4p) (periplasm)
   H2O + Two disacharide linked murein units, pentapeptide crosslinked tetrapeptide (A2pm->D-ala) (middle of chain) → Two linked disacharide pentapeptide and tetrapeptide murein units (uncrosslinked, middle of chain)  (periplasm)
   Genes: dacB [b3182] or mepA [b2328] or pbpG [b2134] or mepS [b2175] or ampH [b0376] or mepH [b1655] or mepM [b1856]

3. Murein D,D-endopeptidase (murein4px4px4p) (periplasm)
   H2O + Three disacharide linked murein units (tetrapeptide crosslinked tetrapeptide (A2pm->D-ala) & tetrapeptide corsslinked tetrapeptide (A2pm->D-ala)) (middle of chain) → Three disacharide linked murein units (tetrapeptide crosslinked tetrapeptide (A2pm->D-ala), one uncrosslinked tetrapaptide) (middle of chain)  (periplasm)
   Genes: dacB [b3182] or mepA [b2328] or pbpG [b2134] or ampH [b0376] or mepS [b2175] or mepH [b1655] or mepM [b1856]

4. Murein lytic transglycosylase (murein4px4p4p) (periplasm)
   Three disacharide linked murein units (tetrapeptide crosslinked tetrapeptide (A2pm->D-ala), one uncrosslinked tetrapaptide) (middle of chain) → N-Acetyl-D-glucosamine(anhydrous)N-Acetylmuramyl-tetrapeptide + Two disacharide linked murein units, tetrapeptide corsslinked tetrapeptide (A2pm->D-ala) (middle of chain)  (periplasm)
   Genes: slt [b4392] or mltA [b2813] or mltB [b2701] or emtA [b1193] or mltC [b2963] or mltF [b2558] or mltD [b0211] or mltG [b1097]

5. GlcNAc-anhMurNAc tetrapeptide transport in via proton symport (periplasm)
   N-Acetyl-D-glucosamine(anhydrous)N-Acetylmuramyl-tetrapeptide [periplasm] + H+ [periplasm] → N-Acetyl-D-glucosamine(anhydrous)N-Acetylmuramyl-tetrapeptide [cytosol] + H+ [cytosol]
   Genes: ampG [b0433]

6. N-Acetyl-D-glucosamine(anhydrous)N-Acetylmuramyl-tetrapeptide amidase
   N-Acetyl-D-glucosamine(anhydrous)N-Acetylmuramyl-tetrapeptide + H2O → L-alanine-D-glutamate-meso-2,6-diaminoheptanedioate-D-alanine + N-Acetyl-D-glucosamine(anhydrous)N-Acetylmuramic acid  (cytosol)
   Genes: ampD [b0110]

7. Tetrapeptide L,D-carboxypeptidase
   L-alanine-D-glutamate-meso-2,6-diaminoheptanedioate-D-alanine + H2O → L-alanine-D-glutamate-meso-2,6-diaminoheptanedioate + D-Alanine  (cytosol)
   Genes: ldcA [b1192]

8. L-alanyl-gamma-D-glutamyl-meso-diaminopimelate hydrolase
   L-alanine-D-glutamate-meso-2,6-diaminoheptanedioate + H2O → Meso-2,6-Diaminoheptanedioate + L-alanine-D-glutamate  (cytosol)
   Genes: mpaA [b1326]

9. L-alanyl-gamma-glutamate epimerase, EC 5.1.1.20
   L-alanine-D-glutamate ⇌ L-alanine-L-glutamate  (cytosol)
   Genes: ycjG [b1325]

10. L-alanyl-gamma-L-glutamate peptidase, EC 3.4.13.18
   L-alanine-L-glutamate + H2O → L-Alanine + L-Glutamate  (cytosol)
   Genes: pepD [b0237]

11. UDP-N-acetylmuramate:L-alanyl-gamma-D-glutamyl-meso-diaminopimelate ligase
   L-alanine-D-glutamate-meso-2,6-diaminoheptanedioate + ATP + UDP-N-acetylmuramate → ADP + H+ + Phosphate + UDP-N-acetylmuramoyl-L-alanyl-D-gamma-glutamyl-meso-2,6-diaminopimelate  (cytosol)
   Genes: mpl [b4233]

12. UDP-N-acetylmuramate:L-alanyl-gamma-D-glutamyl-meso-diaminopimelate-D-alanine ligase
   L-alanine-D-glutamate-meso-2,6-diaminoheptanedioate-D-alanine + ATP + UDP-N-acetylmuramate → ADP + H+ + Phosphate + UDP-N-acetylmuramoyl-L-alanyl-D-gamma-glutamyl-meso-2,6-diaminopimelate-D-alanine  (cytosol)
   Genes: mpl [b4233]

13. UDP-N-acetylmuramoyl-L-alanyl-D-gamma-glutamyl-meso-2,6-diaminopimelate-D-alanine L,D-carboxypeptidase
   H2O + UDP-N-acetylmuramoyl-L-alanyl-D-gamma-glutamyl-meso-2,6-diaminopimelate-D-alanine → D-Alanine + UDP-N-acetylmuramoyl-L-alanyl-D-gamma-glutamyl-meso-2,6-diaminopimelate  (cytosol)
   Genes: ldcA [b1192]

14. N-Acetyl-D-glucosamine(anhydrous)N-Acetylmuramyl beta -1,4-N-acetylglucosaminidase
   N-Acetyl-D-glucosamine(anhydrous)N-Acetylmuramic acid + H2O → N-Acetyl-D-glucosamine + 1,6-anhydrous-N-Acetylmuramate  (cytosol)
   Genes: nagZ [b1107]

15. N-acetylglucosamine kinase, EC 2.7.1.59
   N-Acetyl-D-glucosamine + ATP → N-Acetyl-D-glucosamine 6-phosphate + ADP + H+  (cytosol)
   Genes: nagK [b1119]

16. 1,6-anhydrous-N-Acetylmuramate kinase
   1,6-anhydrous-N-Acetylmuramate + ATP + H2O → N-acetylmuramate 6-phosphate + ADP + H+  (cytosol)
   Genes: anmK [b1640]

17. N-Acetyl-D-glucosamine(anhydrous)N-Acetylmuramyl-tetrapeptide L,D-carboxypeptidase
   N-Acetyl-D-glucosamine(anhydrous)N-Acetylmuramyl-tetrapeptide + H2O → D-Alanine + N-Acetyl-D-glucosamine(anhydrous)N-Acetylmuramyl-tripeptide  (cytosol)
   Genes: ldcA [b1192]

18. N-Acetyl-D-glucosamine(anhydrous)N-Acetylmuramyl-tripeptide amidase
   N-Acetyl-D-glucosamine(anhydrous)N-Acetylmuramyl-tripeptide + H2O → L-alanine-D-glutamate-meso-2,6-diaminoheptanedioate + N-Acetyl-D-glucosamine(anhydrous)N-Acetylmuramic acid  (cytosol)
   Genes: ampD [b0110]

19. N-Acetyl-D-glucosamine(anhydrous)N-Acetylmuramyl-tripeptide beta -1,4-N-acetylglucosaminidase
   N-Acetyl-D-glucosamine(anhydrous)N-Acetylmuramyl-tripeptide + H2O → N-Acetyl-D-glucosamine + 1,6-anhydrous-N-Acetylmuramyl-tripeptide  (cytosol)
   Genes: nagZ [b1107]

20. Anhydrous-N-Acetylmuramyl-tripeptide amidase
   1,6-anhydrous-N-Acetylmuramyl-tripeptide + H2O → L-alanine-D-glutamate-meso-2,6-diaminoheptanedioate + 1,6-anhydrous-N-Acetylmuramate  (cytosol)
   Genes: ampD [b0110]

21. N-Acetyl-D-glucosamine(anhydrous)N-Acetylmuramyl-tetrapeptide beta -1,4-N-acetylglucosaminidase
   N-Acetyl-D-glucosamine(anhydrous)N-Acetylmuramyl-tetrapeptide + H2O → N-Acetyl-D-glucosamine + 1,6-anhydrous-N-Acetylmuramyl-tetrapeptide  (cytosol)
   Genes: nagZ [b1107]

22. Anhydrous-N-Acetylmuramyl-tetrapeptide L,D-carboxypeptidase
   1,6-anhydrous-N-Acetylmuramyl-tetrapeptide + H2O → D-Alanine + 1,6-anhydrous-N-Acetylmuramyl-tripeptide  (cytosol)
   Genes: ldcA [b1192]

23. Anhydrous-N-Acetylmuramyl-tetrapeptide amidase
   1,6-anhydrous-N-Acetylmuramyl-tetrapeptide + H2O → L-alanine-D-glutamate-meso-2,6-diaminoheptanedioate-D-alanine + 1,6-anhydrous-N-Acetylmuramate  (cytosol)
   Genes: ampD [b0110]

24. N-Acetyl-D-glucosamine(anhydrous)N-Acetylmuramyl-tetrapeptide amidase (periplasm)
   N-Acetyl-D-glucosamine(anhydrous)N-Acetylmuramyl-tetrapeptide + H2O → L-alanine-D-glutamate-meso-2,6-diaminoheptanedioate-D-alanine + N-Acetyl-D-glucosamine(anhydrous)N-Acetylmuramic acid  (periplasm)
   Genes: amiC [b2817] or amiB [b4169] or amiA [b2435] or amiD [b0867]

25. Tetrapeptide (LalaDgluMdapDala) transport via ABC system (periplasm)
   L-alanine-D-glutamate-meso-2,6-diaminoheptanedioate-D-alanine [periplasm] + ATP [cytosol] + H2O [cytosol] → L-alanine-D-glutamate-meso-2,6-diaminoheptanedioate-D-alanine [cytosol] + ADP [cytosol] + H+ [cytosol] + Phosphate [cytosol]
   Genes: (oppA [b1243] and oppF [b1247] and oppB [b1244] and oppC [b1245] and oppD [b1246]) or (yejA [b2177] and yejF [b2180] and yejB [b2178] and yejE [b2179])

26. Tetrapeptide L,D-carboxypeptidase (periplasm)
   L-alanine-D-glutamate-meso-2,6-diaminoheptanedioate-D-alanine + H2O → L-alanine-D-glutamate-meso-2,6-diaminoheptanedioate + D-Alanine  (periplasm)
   Genes: mepS [b2175]

27. Tripeptide (LalaDgluMdap) transport via ABC system (periplasm)
   L-alanine-D-glutamate-meso-2,6-diaminoheptanedioate [periplasm] + ATP [cytosol] + H2O [cytosol] → L-alanine-D-glutamate-meso-2,6-diaminoheptanedioate [cytosol] + ADP [cytosol] + H+ [cytosol] + Phosphate [cytosol]
   Genes: (oppC [b1245] and oppF [b1247] and oppB [b1244] and mppA [b1329] and oppD [b1246]) or (yejA [b2177] and yejF [b2180] and yejB [b2178] and yejE [b2179]) or (oppC [b1245] and oppF [b1247] and oppD [b1246] and oppB [b1244] and oppA [b1243])

28. GlcNAc-anhMurNAc transport in via proton symport (periplasm)
   N-Acetyl-D-glucosamine(anhydrous)N-Acetylmuramic acid [periplasm] + H+ [periplasm] → N-Acetyl-D-glucosamine(anhydrous)N-Acetylmuramic acid [cytosol] + H+ [cytosol]
   Genes: ampG [b0433]

29. N-Acetyl-D-glucosamine(anhydrous)N-Acetylmuramyl-tetrapeptide L,D-carboxypeptidase (periplasmic)
   N-Acetyl-D-glucosamine(anhydrous)N-Acetylmuramyl-tetrapeptide + H2O → D-Alanine + N-Acetyl-D-glucosamine(anhydrous)N-Acetylmuramyl-tripeptide  (periplasm)
   Genes: mepS [b2175]

30. GlcNAc-anhMurNAc tripeptide transport in via proton symport (periplasm)
   N-Acetyl-D-glucosamine(anhydrous)N-Acetylmuramyl-tripeptide [periplasm] + H+ [periplasm] → N-Acetyl-D-glucosamine(anhydrous)N-Acetylmuramyl-tripeptide [cytosol] + H+ [cytosol]
   Genes: ampG [b0433]

31. N-Acetyl-D-glucosamine(anhydrous)N-Acetylmuramyl-tripeptide amidase (periplasm)
   N-Acetyl-D-glucosamine(anhydrous)N-Acetylmuramyl-tripeptide + H2O → L-alanine-D-glutamate-meso-2,6-diaminoheptanedioate + N-Acetyl-D-glucosamine(anhydrous)N-Acetylmuramic acid  (periplasm)
   Genes: amiB [b4169] or amiA [b2435] or amiC [b2817] or amiD [b0867]

32. Murein D,D-endopeptidase (murein4px4p) (periplasm)
   H2O + Two disacharide linked murein units, tetrapeptide corsslinked tetrapeptide (A2pm->D-ala) (middle of chain) → Two linked disacharide tetrapeptide murein units (uncrosslinked, middle of chain)  (periplasm)
   Genes: dacB [b3182] or mepA [b2328] or pbpG [b2134] or mepH [b1655] or mepM [b1856] or mepS [b2175] or ampH [b0376]

33. Murein lytic transglycosylase (murein4p4p) (periplasm)
   Two linked disacharide tetrapeptide murein units (uncrosslinked, middle of chain) → 2 N-Acetyl-D-glucosamine(anhydrous)N-Acetylmuramyl-tetrapeptide  (periplasm)
   Genes: mltC [b2963] or slt [b4392] or mltA [b2813] or mltB [b2701] or emtA [b1193] or mltF [b2558] or mltD [b0211] or mltG [b1097]

34. Murein D,D-endopeptidase (murein3px4p) (periplasm)
   H2O + Two disacharide linked murein units, tripeptide crosslinked tetrapeptide (A2pm->D-ala) (middle of chain) → Two linked disacharide tetrapeptide and tripeptide murein units (uncrosslinked, middle of chain)  (periplasm)
   Genes: dacB [b3182] or mepA [b2328] or pbpG [b2134] or mepH [b1655] or mepM [b1856] or mepS [b2175] or ampH [b0376]

35. Murein lytic transglycosylase (murein4p3p) (periplasm)
   Two linked disacharide tetrapeptide and tripeptide murein units (uncrosslinked, middle of chain) → N-Acetyl-D-glucosamine(anhydrous)N-Acetylmuramyl-tripeptide + N-Acetyl-D-glucosamine(anhydrous)N-Acetylmuramyl-tetrapeptide  (periplasm)
   Genes: mltC [b2963] or slt [b4392] or mltA [b2813] or mltB [b2701] or emtA [b1193] or mltF [b2558] or mltD [b0211] or mltG [b1097]

36. Murein L,D-endopeptidase (murein3px3p) (periplasm)
   H2O + Two disacharide linked murein units, tripeptide crosslinked tripeptide (A2pm->A2pm) (middle of chain) → Two linked disacharide tripeptide murein units (uncrosslinked, middle of chain)  (periplasm)
   Genes: mepA [b2328]

37. Murein lytic transglycosylase (murein3p3p) (periplasm)
   Two linked disacharide tripeptide murein units (uncrosslinked, middle of chain) → 2 N-Acetyl-D-glucosamine(anhydrous)N-Acetylmuramyl-tripeptide  (periplasm)
   Genes: slt [b4392] or mltA [b2813] or mltB [b2701] or emtA [b1193] or mltC [b2963] or mltF [b2558] or mltD [b0211] or mltG [b1097]

38. Murein L,D-endopeptidase (murein5px3p) (periplasm)
   H2O + Two disacharide linked murein units, pentapeptide corsslinked tripeptide (A2pm->A2pm) (middle of chain) → Two linked disacharide pentapeptide and tripeptide murein units (uncrosslinked, middle of chain)  (periplasm)
   Genes: mepA [b2328]